A KEGG organism pathway
Organism: Corynebacterium pseudotuberculosis 267 (Prokaryotes > Bacteria > Actinomycetota > Corynebacterium) (part 4 of 5)
Derived from the reference map by orthology, which does not show that the pathway is active here.

[Further reactions]
- L-Homocysteine <=> L-Methionine. 5-Methyltetrahydrofolate + L-Homocysteine <=> Tetrahydrofolate + L-Methionine (R00946, EC 2.1.1.13). Catalysed by 5-methyltetrahydrofolate--homocysteine methyltransferase: metH (Cp267_1098).
- Nicotinate D-ribonucleotide <=> Deamino-NAD+. ATP + Nicotinate D-ribonucleotide <=> Diphosphate + Deamino-NAD+ (R03005, EC 2.7.7.18). Catalysed by nicotinate-nucleotide adenylyltransferase: nadD (Cp267_1641).
- Deamino-NAD+ <=> NAD+. ATP + Deamino-NAD+ + Ammonia <=> AMP + Diphosphate + NAD+ (R00189, EC 6.3.1.5). Catalysed by NAD+ synthase: nadE (Cp267_1745).
- (Z)-But-2-ene-1,2,3-tricarboxylate <=> (2S,3R)-3-Hydroxybutane-1,2,3-tricarboxylate. (2S,3R)-3-Hydroxybutane-1,2,3-tricarboxylate <=> (Z)-But-2-ene-1,2,3-tricarboxylate + H2O (R04425, EC 4.2.1.99). Catalysed by aconitate hydratase A / 2-methylisocitrate dehydratase: acnA.
- L-Leucine <=> 4-Methyl-2-oxopentanoate. L-Leucine + 2-Oxoglutarate <=> 4-Methyl-2-oxopentanoate + L-Glutamate (R01090, EC 2.6.1.42). Catalysed by branched-chain amino acid aminotransferase: ilvE.
- Pyruvate <=> L-Alanine. L-Alanine + 2-Oxoglutarate <=> Pyruvate + L-Glutamate (R00258, EC 2.6.1.2). Catalysed by alanine-synthesizing transaminase: aspC (Cp267_1998).
- Anthraniloyl-CoA <=> 2-Methylquinolin-4-ol. Anthraniloyl-CoA + 2 Malonyl-CoA <=> 2-Methylquinolin-4-ol + 3 CO2 + 3 CoA (R12049, EC 2.3.1.-). Catalysed by acyl carrier protein: acp (Cp267_1564).
- Indoleglycerol phosphate <=> Indole. Indoleglycerol phosphate <=> Indole + D-Glyceraldehyde 3-phosphate (R02340, EC 4.2.1.20). Catalysed by tryptophan synthase alpha chain: trpA; tryptophan synthase beta chain: trpB.
- Nitrite <=> Nitric oxide. Nitric oxide + H2O + Ferricytochrome c <=> Nitrite + Ferrocytochrome c + H+ (R00783, EC 1.7.2.1). Catalysed by nitrite reductase (NO-forming): aniA (Cp267_0584).
- Nitrite <=> Nitric oxide. Nitric oxide + H2O + Oxidized azurin <=> Nitrite + Reduced azurin + H+ (R00785, EC 1.7.2.1). Catalysed by nitrite reductase (NO-forming): aniA.
- Nitric oxide <=> Nitrous oxide. 2 Nitric oxide + 2 Ferrocytochrome c + 2 H+ <=> Nitrous oxide + 2 Ferricytochrome c + H2O (R00294, EC 1.7.2.5). Catalysed by nitric oxide reductase subunit B: norB (Cp267_0135).
- 5,10-Methylenetetrahydrofolate <=> 5-Methyltetrahydrofolate. 5-Methyltetrahydrofolate + NAD+ <=> 5,10-Methylenetetrahydrofolate + NADH + H+ (R07168, EC 1.5.1.54). Catalysed by methylenetetrahydrofolate reductase (NADH): metF (Cp267_1465).
- 2-Oxo-3-hydroxy-4-phosphobutanoate <=> O-Phospho-4-hydroxy-L-threonine. O-Phospho-4-hydroxy-L-threonine + 2-Oxoglutarate <=> 2-Oxo-3-hydroxy-4-phosphobutanoate + L-Glutamate (R05085, EC 2.6.1.52). Catalysed by phosphoserine aminotransferase: serC.
- Thiamin monophosphate <=> Thiamine. Thiamin monophosphate + H2O <=> Thiamine + Orthophosphate (R02135, EC 3.1.3.100). Catalysed by ribosome biogenesis GTPase / thiamine phosphate phosphatase: rsgA (Cp267_0549).
- L-Threonine <=> 2-Oxobutanoate. L-Threonine <=> 2-Oxobutanoate + Ammonia (R00996, EC 4.3.1.19). Catalysed by threonine dehydratase: ilvA (Cp267_1430).
- Pimelate <=> Pimeloyl-CoA. ATP + Pimelate + CoA <=> AMP + Diphosphate + Pimeloyl-CoA (R03209, EC 6.2.1.14). Catalysed by 6-carboxyhexanoate--CoA ligase: bioW (Cp267_1234).
- Ammonia <=> L-Glutamine. ATP + L-Glutamate + Ammonia <=> ADP + Orthophosphate + L-Glutamine (R00253, EC 6.3.1.2). Catalysed by glutamine synthetase: glnA2 (Cp267_1545).
- Very-long-chain acyl-CoA <=> Very-long-chain alpha-carboxyacyl-CoA. ATP + Very-long-chain acyl-CoA + HCO3- <=> ADP + Orthophosphate + Very-long-chain alpha-carboxyacyl-CoA (R13256, EC 6.4.1.-). Catalysed by acetyl-CoA/propionyl-CoA/long-chain acyl-CoA carboxylase, biotin carboxylase, biotin carboxyl carrier protein: accBC; long-chain acyl-CoA carboxylase carboxyl transferase subunit: accD (Cp267_2024); propionyl-CoA/long-chain acyl-CoA carboxylase carboxyl transferase subunit: pccB1, pccB2; acyl-CoA carboxylase epsilon subunit: Cp267_0506.
- Meromycolic acid <=> Meromycoloyl-[acp Pks13]. ATP + Meromycolic acid + Acyl-carrier protein <=> AMP + Diphosphate + Meromycoloyl-[acp Pks13] (R13274, EC 6.2.1.-). Catalysed by fatty acyl-AMP ligase FadD32: fadD32 (Cp267_2026).
- Trehalose mycolic-beta-ketoester <=> Trehalose monomycolate. Trehalose monomycolate + NADP+ <=> Trehalose mycolic-beta-ketoester + NADPH + H+ (R13276). Catalysed by mycolic acid reductase: Cp267_1700.
- (2R)-3-Sulfolactate <=> 3-Sulfopyruvate. (2R)-3-Sulfolactate + NAD+ <=> 3-Sulfopyruvate + NADH + H+ (R07136, EC 1.1.1.37). Catalysed by malate dehydrogenase: mdh.
- Ascorbate <=> L-Ascorbate 6-phosphate. Protein N(pi)-phospho-L-histidine + Ascorbate <=> Protein histidine + L-Ascorbate 6-phosphate (R07671, EC 2.7.1.194). Catalysed by ascorbate PTS system EIIA or EIIAB component: sgaA (Cp267_0091); ascorbate PTS system EIIC component: ulaA (Cp267_0092).
- Adenylated molybdopterin <=> Molybdoenzyme molybdenum cofactor. Adenylated molybdopterin + Molybdate <=> Molybdoenzyme molybdenum cofactor + AMP + H2O (R09735, EC 2.10.1.1). Catalysed by molybdopterin molybdotransferase: moeA (Cp267_0699).
- L-Serine <=> Pyruvate. L-Serine <=> Pyruvate + Ammonia (R00220, EC 4.3.1.17, 4.3.1.19). Catalysed by L-serine dehydratase: sdaA (Cp267_0381), sdaB (Cp267_1210); threonine dehydratase: ilvA.
- 8-Amino-7-(carboxyamino)nonanoate <=> Dethiobiotin. 8-Amino-7-(carboxyamino)nonanoate + ATP <=> Dethiobiotin + ADP + Orthophosphate (R12934, EC 6.3.3.3). Catalysed by dethiobiotin synthetase: bioD, bioD1.
- L-Glutamate + L-Cysteine <=> gamma-L-Glutamyl-L-cysteine. ATP + L-Glutamate + L-Cysteine <=> ADP + Orthophosphate + gamma-L-Glutamyl-L-cysteine (R00894, EC 6.3.2.2). Catalysed by glutamate---cysteine ligase / carboxylate-amine ligase: Cp267_1890.
- 1D-myo-Inositol 3-phosphate <=> myo-Inositol. 1D-myo-Inositol 3-phosphate + H2O <=> myo-Inositol + Orthophosphate (R01187, EC 3.1.3.25). Catalysed by myo-inositol-1(or 4)-monophosphatase: suhB (Cp267_1261), impA (Cp267_1410).
- 1-Acyl-sn-glycerol 3-phosphate <=> Phosphatidate. Phosphatidate + CoA <=> 1-Acyl-sn-glycerol 3-phosphate + Acyl-CoA (R02241, EC 2.3.1.51). Catalysed by 1-acyl-sn-glycerol-3-phosphate acyltransferase: plsC (Cp267_1473).
- (S)-1-Pyrroline-5-carboxylate <=> L-Proline. L-Proline + NAD+ <=> (S)-1-Pyrroline-5-carboxylate + NADH + H+ (R01248, EC 1.5.1.2). Catalysed by pyrroline-5-carboxylate reductase: proC.
- Succinate semialdehyde <=> Succinate. Succinate semialdehyde + NAD+ + H2O <=> Succinate + NADH + H+ (R00713, EC 1.2.1.16). Catalysed by succinate-semialdehyde dehydrogenase / glutarate-semialdehyde dehydrogenase: gabD, Cp267_2006.
- Succinate semialdehyde <=> Succinate. Succinate semialdehyde + NADP+ + H2O <=> Succinate + NADPH + H+ (R00714, EC 1.2.1.16, 1.2.1.79). Catalysed by succinate-semialdehyde dehydrogenase / glutarate-semialdehyde dehydrogenase: gabD, Cp267_2006.
- Phosphatidate <=> CDP-diacylglycerol. CTP + Phosphatidate <=> Diphosphate + CDP-diacylglycerol (R01799, EC 2.7.7.41). Catalysed by phosphatidate cytidylyltransferase: cdsA (Cp267_1363).
- Fe-coproporphyrin III <=> Heme. Fe-coproporphyrin III + 2 S-Adenosyl-L-methionine <=> Heme + 2 CO2 + 2 5'-Deoxyadenosine + 2 L-Methionine (R12002, EC 1.3.98.6). Catalysed by AdoMet-dependent heme synthase: pqqE (Cp267_0975).
- L-Arogenate <=> L-Phenylalanine. L-Arogenate <=> L-Phenylalanine + H2O + CO2 (R00691, EC 4.2.1.51). Catalysed by prephenate dehydratase: pheA.
- Nitrite <=> Ammonia. Ammonia + 2 H2O + 6 Ferricytochrome c <=> Nitrite + 6 Ferrocytochrome c + 6 H+ (R05712, EC 1.7.2.2). Catalysed by nitrite reductase (cytochrome c-552): nrfA (Cp267_1919); cytochrome c nitrite reductase small subunit: nrfC (Cp267_1920).
- UDP-alpha-D-galactose <=> UDP-alpha-D-galactofuranose (R00505, EC 5.4.99.9). Catalysed by UDP-galactopyranose mutase: glf (Cp267_2041).
- Hexadecanoic acid <=> Palmitoyl-CoA. ATP + Hexadecanoic acid + CoA <=> AMP + Palmitoyl-CoA + Diphosphate (R01280, EC 6.2.1.3). Catalysed by long-chain-fatty-acid---CoA ligase: lcfA1 (Cp267_0270), fadD15 (Cp267_1597).
- D-Ribose 5-phosphate <=> 5-Phospho-alpha-D-ribose 1-diphosphate. ATP + D-Ribose 5-phosphate <=> AMP + 5-Phospho-alpha-D-ribose 1-diphosphate (R01049, EC 2.7.6.1). Catalysed by ribose-phosphate pyrophosphokinase: prsA (Cp267_0737).
- D-Ribose 5-phosphate + D-Glyceraldehyde 3-phosphate + L-Glutamine <=> Pyridoxal phosphate. D-Ribose 5-phosphate + D-Glyceraldehyde 3-phosphate + L-Glutamine <=> Pyridoxal phosphate + L-Glutamate + 3 H2O + Orthophosphate (R10089, EC 4.3.3.6). Catalysed by pyridoxal 5'-phosphate synthase pdxS subunit: pdxS (Cp267_0138); pyridoxal 5'-phosphate synthase pdxT subunit: pdxT (Cp267_0139).
- 2-Oxoadipate <=> Glutaryl-CoA. 2-Oxoadipate + CoA + NAD+ <=> Glutaryl-CoA + CO2 + NADH + H+ (R01933, EC 1.2.1.-). Catalysed by dihydrolipoyl dehydrogenase: lpd.
- Malonyl-[acyl-carrier protein] + Hexadecanoyl-[acp] <=> 3-Oxostearoyl-[acp]. Hexadecanoyl-[acp] + Malonyl-[acyl-carrier protein] <=> 3-Oxostearoyl-[acp] + Acyl-carrier protein + CO2 (R07762, EC 2.3.1.-). Catalysed by fatty acid synthase, bacteria type: fas.
- 3-Oxostearoyl-[acp] <=> (3R)-3-Hydroxyoctadecanoyl-[acyl-carrier protein]. 3-Oxostearoyl-[acp] + NADPH + H+ <=> (3R)-3-Hydroxyoctadecanoyl-[acyl-carrier protein] + NADP+ (R07763, EC 2.3.1.-). Catalysed by fatty acid synthase, bacteria type: fas.
- (3R)-3-Hydroxyoctadecanoyl-[acyl-carrier protein] <=> (2E)-Octadecenoyl-[acp]. (3R)-3-Hydroxyoctadecanoyl-[acyl-carrier protein] <=> (2E)-Octadecenoyl-[acp] + H2O (R07764, EC 2.3.1.-). Catalysed by fatty acid synthase, bacteria type: fas.
- (2E)-Octadecenoyl-[acp] <=> Octadecanoyl-[acyl-carrier protein]. (2E)-Octadecenoyl-[acp] + NADH + H+ <=> Octadecanoyl-[acyl-carrier protein] + NAD+ (R07765, EC 2.3.1.-). Catalysed by fatty acid synthase, bacteria type: fas.
- Retinol <=> Retinal. Retinol + NAD+ <=> Retinal + NADH + H+ (R02124, EC 1.1.1.1). Catalysed by alcohol dehydrogenase, propanol-preferring: adhA (Cp267_1963).
- CoA <=> Acyl-carrier protein. CoA + Apo-[acyl-carrier protein] <=> Adenosine 3',5'-bisphosphate + Acyl-carrier protein (R01625, EC 2.7.8.7). Catalysed by holo-[acyl-carrier protein] synthase: acpS (Cp267_1710); enterobactin synthetase component D / holo-[acyl-carrier protein] synthase: entD (Cp267_1329).
- Acyl-carrier protein <=> Pantetheine 4'-phosphate. Acyl-carrier protein + H2O <=> Pantetheine 4'-phosphate + Apo-[acyl-carrier protein] (R01623, EC 3.1.4.14). Catalysed by [acyl-carrier-protein] phosphodiesterase: Cp267_1330.
- Hexadecanoyl-[acp] <=> Palmitoyl-CoA. Hexadecanoyl-[acp] + CoA <=> Palmitoyl-CoA + Acyl-carrier protein (R10700, EC 2.3.1.-). Catalysed by fatty acid synthase, bacteria type: fas.
- Acetyl-CoA <=> Malonyl-CoA. Malonyl-CoA + Pyruvate <=> Acetyl-CoA + Oxaloacetate (R00353, EC 2.1.3.1). Catalysed by methylmalonyl-CoA carboxyltransferase 5S subunit: Cp267_0594; methylmalonyl-CoA carboxyltransferase 12S subunit: Cp267_0595, Cp267_0596; methylmalonyl-CoA carboxyltransferase 1.3S subunit: Cp267_0597.
- Propanoyl-CoA <=> Propanoyl phosphate. Propanoyl-CoA + Orthophosphate <=> Propanoyl phosphate + CoA (R00921, EC 2.3.1.8). Catalysed by phosphate acetyltransferase: eutD.
- Propanoyl-CoA <=> (S)-Methylmalonyl-CoA. (S)-Methylmalonyl-CoA + Pyruvate <=> Propanoyl-CoA + Oxaloacetate (R00930, EC 2.1.3.1). Catalysed by methylmalonyl-CoA carboxyltransferase 5S subunit: Cp267_0594.
- Fumarate <=> L-Aspartate. L-Aspartate <=> Fumarate + Ammonia (R00490, EC 4.3.1.1). Catalysed by aspartate ammonia-lyase: aspA (Cp267_1091).
- L-Glutamate <=> L-Glutamine. L-Glutamine + H2O <=> L-Glutamate + Ammonia (R00256, EC 3.5.1.2, 6.3.5.5). Catalysed by carbamoyl-phosphate synthase large subunit: carB; carbamoyl-phosphate synthase small subunit: carA; phosphoribosylformylglycinamidine synthase subunit PurQ / glutaminase: purQ.
- L-Glutamate <=> D-Glutamate (R00260, EC 5.1.1.3). Catalysed by glutamate racemase: murI (Cp267_1724).
- Pyridoxine <=> Pyridoxine phosphate. ATP + Pyridoxine <=> ADP + Pyridoxine phosphate (R01909, EC 2.7.1.35). Catalysed by pyridoxine kinase: pdxY (Cp267_1588).
- Acetaldehyde <=> Acetate. Acetaldehyde + NADP+ + H2O <=> Acetate + NADPH + H+ (R00711, EC 1.2.1.-). Catalysed by aldehyde dehydrogenase: aldA (Cp267_1964).
- Acetyl phosphate <=> Acetate. Acetyl phosphate + H2O <=> Acetate + Orthophosphate (R00317, EC 3.6.1.7). Catalysed by acylphosphatase: acyP (Cp267_1389).
- Pyruvate <=> Acetyl-CoA. Pyruvate + CoA + NAD+ <=> Acetyl-CoA + CO2 + NADH + H+ (R00209, EC 1.2.1.104). Catalysed by pyruvate dehydrogenase E1 component: aceE (Cp267_1562); dihydrolipoyl dehydrogenase: lpd; pyruvate dehydrogenase E2 component (dihydrolipoyllysine-residue acetyltransferase): aceF (Cp267_1495).
- Pyruvate <=> Acetyl-CoA. Acetyl-CoA + Formate <=> CoA + Pyruvate (R00212, EC 2.3.1.54). Catalysed by formate C-acetyltransferase: pflB (Cp267_0266).
- Pyruvate <=> (S)-Lactate. (S)-Lactate + NAD+ <=> Pyruvate + NADH + H+ (R00703, EC 1.1.1.27). Catalysed by L-lactate dehydrogenase: ldh (Cp267_0316), ldh (Cp267_2066).
- D-Alanine <=> D-Alanyl-D-alanine. ATP + 2 D-Alanine <=> ADP + Orthophosphate + D-Alanyl-D-alanine (R01150, EC 6.3.2.4). Catalysed by D-alanine-D-alanine ligase: ddl (Cp267_0953).
- Pyruvate <=> Mercaptopyruvate. Mercaptopyruvate + Thioredoxin <=> Hydrogen sulfide + Pyruvate + Thioredoxin disulfide (R03105, EC 2.8.1.2). Catalysed by thiosulfate/3-mercaptopyruvate sulfurtransferase: cysA (Cp267_0498), sseB (Cp267_1937).
- Pyruvate <=> Acetate. Pyruvate + Ubiquinone + H2O <=> Acetate + Ubiquinol + CO2 (R03145, EC 1.2.5.1). Catalysed by pyruvate dehydrogenase (quinone): ilvB1 (Cp267_1817).
- L-Cysteine + [Enzyme]-cysteine <=> [Enzyme]-S-sulfanylcysteine. [Enzyme]-cysteine + L-Cysteine <=> [Enzyme]-S-sulfanylcysteine + L-Alanine (R07460, EC 2.8.1.7). Catalysed by cysteine desulfurase: nifS (Cp267_0899).
- Phosphoenolpyruvate <=> Pyruvate. Nucleoside triphosphate + Pyruvate <=> NDP + Phosphoenolpyruvate (R02320, EC 2.7.1.40). Catalysed by pyruvate kinase: pyk.
- 2-Oxoglutarate <=> Succinyl-CoA. 2-Oxoglutarate + CoA + NAD+ <=> Succinyl-CoA + CO2 + NADH + H+ (R08549, EC 1.2.1.105). Catalysed by dihydrolipoyl dehydrogenase: lpd; multifunctional 2-oxoglutarate metabolism enzyme: odhA.
- D-Glutamate <=> D-Glutamine. D-Glutamine + H2O <=> D-Glutamate + Ammonia (R01579, EC 3.5.1.2). Catalysed by phosphoribosylformylglycinamidine synthase subunit PurQ / glutaminase: purQ.
- (3S)-Citramalyl-CoA <=> Itaconyl-CoA. (3S)-Citramalyl-CoA <=> Itaconyl-CoA + H2O (R02491, EC 4.2.1.56). Catalysed by itaconyl-CoA hydratase: Cp267_1212.
- (3S)-Citramalyl-CoA <=> (S)-2-Methylmalate. Succinyl-CoA + (S)-2-Methylmalate <=> Succinate + (3S)-Citramalyl-CoA (R03154, EC 2.8.3.22). Catalysed by itaconate CoA-transferase: Cp267_1214.
- (S)-3-Hydroxyisobutyrate <=> (S)-Methylmalonate semialdehyde. (S)-3-Hydroxyisobutyrate + NAD+ <=> (S)-Methylmalonate semialdehyde + NADH + H+ (R05066, EC 1.1.1.31). Catalysed by 3-hydroxyisobutyrate dehydrogenase: mmsB (Cp267_0157), mmsB (Cp267_0294).
- 3-Fumarylpyruvate <=> Fumarate + Pyruvate. 3-Fumarylpyruvate + H2O <=> Fumarate + Pyruvate (R01085, EC 3.7.1.5). Catalysed by acylpyruvate hydrolase: hpaF (Cp267_0160).
- Itaconate <=> Itaconyl-CoA. Succinyl-CoA + Itaconate <=> Succinate + Itaconyl-CoA (R02407, EC 2.8.3.-). Catalysed by itaconate CoA-transferase: Cp267_1214.
- D-Fructose 6-phosphate <=> D-Fructose 1,6-bisphosphate. Diphosphate + D-Fructose 6-phosphate <=> Orthophosphate + D-Fructose 1,6-bisphosphate (R00764, EC 2.7.1.90). Catalysed by ATP-dependent phosphofructokinase / diphosphate-dependent phosphofructokinase: pfkA.
- GTP <=> Guanosine 3'-diphosphate 5'-triphosphate. ATP + GTP <=> AMP + Guanosine 3'-diphosphate 5'-triphosphate (R00429, EC 2.7.6.5). Catalysed by GTP diphosphokinase / guanosine-3',5'-bis(diphosphate) 3'-diphosphatase: relA (Cp267_1221).
- Guanosine 3'-diphosphate 5'-triphosphate <=> Guanosine 3',5'-bis(diphosphate). Guanosine 3'-diphosphate 5'-triphosphate + H2O <=> Guanosine 3',5'-bis(diphosphate) + Orthophosphate (R03409, EC 3.6.1.11, 3.6.1.40). Catalysed by exopolyphosphatase / guanosine-5'-triphosphate,3'-diphosphate pyrophosphatase: gppA1 (Cp267_0276), gppA2 (Cp267_0751).
- Guanosine 3',5'-bis(diphosphate) <=> GDP. Guanosine 3',5'-bis(diphosphate) + H2O <=> GDP + Diphosphate (R00336, EC 3.1.7.2). Catalysed by GTP diphosphokinase / guanosine-3',5'-bis(diphosphate) 3'-diphosphatase: relA.
- GDP <=> GTP. GTP + Pyruvate <=> GDP + Phosphoenolpyruvate (R00430, EC 2.7.1.40). Catalysed by pyruvate kinase: pyk.
- GTP <=> 3',5'-Cyclic GMP. GTP <=> 3',5'-Cyclic GMP + Diphosphate (R00434, EC 4.6.1.1). Catalysed by adenylate cyclase: cyaA (Cp267_0241).
- Guanine <=> GMP. GMP + Diphosphate <=> Guanine + 5-Phospho-alpha-D-ribose 1-diphosphate (R01229, EC 2.4.2.8). Catalysed by hypoxanthine phosphoribosyltransferase: hpt (Cp267_1863).
- Xanthine <=> Xanthosine 5'-phosphate. Xanthosine 5'-phosphate + Diphosphate <=> Xanthine + 5-Phospho-alpha-D-ribose 1-diphosphate (R02142, EC 2.4.2.8). Catalysed by hypoxanthine phosphoribosyltransferase: hpt.
- Xanthosine 5'-phosphate <=> Xanthosine. Xanthosine 5'-phosphate + H2O <=> Xanthosine + Orthophosphate (R02719, EC 3.1.3.5). Catalysed by 5'-nucleotidase: Cp267_1565.
- Xanthosine <=> Xanthine. Xanthosine + Orthophosphate <=> Xanthine + alpha-D-Ribose 1-phosphate (R02297, EC 2.4.2.1). Catalysed by purine-nucleoside phosphorylase: deoD.
- dGTP <=> dGMP. dGTP + H2O <=> dGMP + Diphosphate (R01855, EC 3.6.1.-). Catalysed by XTP/dITP diphosphohydrolase: Cp267_1721.
- dGTP <=> Deoxyguanosine. dGTP + H2O <=> Deoxyguanosine + Triphosphate (R01856, EC 3.1.5.1). Catalysed by dGTPase: dgt (Cp267_1575).
- Deoxyguanosine <=> dGMP. dGMP + H2O <=> Deoxyguanosine + Orthophosphate (R01968, EC 3.1.3.5). Catalysed by 5'-nucleotidase: Cp267_1565.
- Deoxyguanosine <=> Guanine. Deoxyguanosine + Orthophosphate <=> Guanine + 2-Deoxy-D-ribose 1-phosphate (R01969, EC 2.4.2.1). Catalysed by purine-nucleoside phosphorylase: deoD.
- GTP <=> dGTP. GTP + Formate <=> dGTP + CO2 + H2O (R11633, EC 1.1.98.6). Catalysed by ribonucleoside-triphosphate reductase (formate): nrdD (Cp267_0345).
- Dihydrofolate <=> Folate. Dihydrofolate + NAD+ <=> Folate + NADH + H+ (R02235, EC 1.5.1.3). Catalysed by dihydrofolate reductase: folA.
- Folate <=> Tetrahydrofolate. Tetrahydrofolate + 2 NAD+ <=> Folate + 2 NADH + 2 H+ (R00937, EC 1.5.1.3). Catalysed by dihydrofolate reductase: folA.
- Folinic acid <=> 5,10-Methenyltetrahydrofolate. ATP + Folinic acid + H+ <=> ADP + Orthophosphate + 5,10-Methenyltetrahydrofolate (R02301, EC 6.3.3.2). Catalysed by 5-formyltetrahydrofolate cyclo-ligase: Cp267_0697.
- Tetrahydrofolate <=> 10-Formyltetrahydrofolate. L-Methionyl-tRNA + 10-Formyltetrahydrofolate <=> Tetrahydrofolate + N-Formylmethionyl-tRNA (R03940, EC 2.1.2.9). Catalysed by methionyl-tRNA formyltransferase: fmt (Cp267_1170).
- Tetrahydrofolate <=> 5,10-Methenyltetrahydrofolate. 5'-Phosphoribosylglycinamide + 5,10-Methenyltetrahydrofolate + H2O <=> 5'-Phosphoribosyl-N-formylglycinamide + Tetrahydrofolate (R04326, EC 2.1.2.2). Catalysed by phosphoribosylglycinamide formyltransferase 1: purN.
- Folate <=> Tetrahydrofolate. Tetrahydrofolate + 2 NADP+ <=> Folate + 2 NADPH + 2 H+ (R00940, EC 1.5.1.3). Catalysed by dihydrofolate reductase: folA.
- Dihydrofolate <=> Folate. Dihydrofolate + NADP+ <=> Folate + NADPH + H+ (R02236, EC 1.5.1.3). Catalysed by dihydrofolate reductase: folA.
- L-Methionine <=> Methanethiol. O-Acetyl-L-homoserine + Methanethiol <=> L-Methionine + Acetate (R00651, EC 2.5.1.49). Catalysed by O-acetylhomoserine (thiol)-lyase: metB (Cp267_0476).
- Thiosulfate <=> Sulfite. Thiosulfate + Cyanide ion <=> Sulfite + Thiocyanate (R01931, EC 2.8.1.1). Catalysed by thiosulfate/3-mercaptopyruvate sulfurtransferase: cysA, sseB.
- Adenylyl sulfate <=> P1,P4-Bis(5'-adenosyl)tetraphosphate. Adenylyl sulfate + ATP <=> Sulfate + P1,P4-Bis(5'-adenosyl)tetraphosphate (R01618, EC 2.7.7.53). Catalysed by ATP adenylyltransferase: Cp267_1240.
- AMP <=> Adenine. AMP + H2O <=> Adenine + D-Ribose 5-phosphate (R00182, EC 3.2.2.4). Catalysed by AMP nucleosidase: amn (Cp267_0072).
- Adenosine <=> Adenine. Adenosine + Orthophosphate <=> Adenine + alpha-D-Ribose 1-phosphate (R01561, EC 2.4.2.1). Catalysed by purine-nucleoside phosphorylase: deoD; purine-nucleoside/S-methyl-5'-thioadenosine phosphorylase / adenosine deaminase: Cp267_1446.
- AMP <=> Adenine. AMP + Diphosphate <=> Adenine + 5-Phospho-alpha-D-ribose 1-diphosphate (R00190, EC 2.4.2.7). Catalysed by adenine phosphoribosyltransferase: apt (Cp267_1222).
- P1,P4-Bis(5'-adenosyl)tetraphosphate <=> ADP. ADP + ATP <=> Orthophosphate + P1,P4-Bis(5'-adenosyl)tetraphosphate (R00126, EC 2.7.7.53). Catalysed by ATP adenylyltransferase: Cp267_1240.
- ATP <=> 3',5'-Cyclic AMP. ATP <=> 3',5'-Cyclic AMP + Diphosphate (R00089, EC 4.6.1.1). Catalysed by adenylate cyclase: cyaA.
- dATP <=> dADP. dATP + Pyruvate <=> dADP + Phosphoenolpyruvate (R01138, EC 2.7.1.40). Catalysed by pyruvate kinase: pyk.
- dADP <=> dAMP. ATP + dAMP <=> ADP + dADP (R01547, EC 2.7.4.3). Catalysed by adenylate kinase: adk.
- dAMP <=> Deoxyadenosine. dAMP + H2O <=> Deoxyadenosine + Orthophosphate (R02088, EC 3.1.3.5). Catalysed by 5'-nucleotidase: Cp267_1565.
- Deoxyadenosine <=> Deoxyinosine. Deoxyadenosine + H2O <=> Deoxyinosine + Ammonia (R02556, EC 3.5.4.4). Catalysed by adenosine deaminase: add.
- Deoxyadenosine <=> Adenine. Deoxyadenosine + Orthophosphate <=> Adenine + 2-Deoxy-D-ribose 1-phosphate (R02557, EC 2.4.2.1). Catalysed by purine-nucleoside phosphorylase: deoD.
- ATP <=> dATP. ATP + Formate <=> dATP + CO2 + H2O (R11634, EC 1.1.98.6). Catalysed by ribonucleoside-triphosphate reductase (formate): nrdD.
- Methanesulfonic acid <=> Sulfite. Methanesulfonic acid + Reduced FMN + Oxygen <=> FMN + Sulfite + H2O + Formaldehyde (R10206, EC 1.14.14.34, 1.14.14.5). Catalysed by FMN reductase: Cp267_1209, azoR (Cp267_1294).
- Cob(I)yrinate a,c diamide <=> Adenosyl cobyrinate a,c diamide. Cob(I)yrinate a,c diamide + ATP <=> Adenosyl cobyrinate a,c diamide + Triphosphate (R05220, EC 2.5.1.17). Catalysed by cob(I)alamin adenosyltransferase: yvqK; cob(I)alamin adenosyltransferase: cobO.
- 1-(5'-Phosphoribosyl)-5-amino-4-imidazolecarboxamide <=> 5-Amino-4-imidazolecarboxyamide. 1-(5'-Phosphoribosyl)-5-amino-4-imidazolecarboxamide + Diphosphate <=> 5-Amino-4-imidazolecarboxyamide + 5-Phospho-alpha-D-ribose 1-diphosphate (R04378, EC 2.4.2.7). Catalysed by adenine phosphoribosyltransferase: apt.
- Inosine <=> Hypoxanthine. Inosine + H2O <=> Hypoxanthine + D-Ribose (R01770, EC 3.2.2.2). Catalysed by inosine/uridine nucleosidase: iunH2 (Cp267_1844).
- Hypoxanthine <=> Deoxyinosine. Deoxyinosine + Orthophosphate <=> Hypoxanthine + 2-Deoxy-D-ribose 1-phosphate (R02748, EC 2.4.2.1). Catalysed by purine-nucleoside phosphorylase: deoD.
- IMP <=> Hypoxanthine. IMP + Diphosphate <=> Hypoxanthine + 5-Phospho-alpha-D-ribose 1-diphosphate (R01132, EC 2.4.2.8). Catalysed by hypoxanthine phosphoribosyltransferase: hpt.
- IMP <=> GMP. IMP + Ammonia + NADP+ <=> GMP + NADPH + H+ (R01134, EC 1.7.1.7). Catalysed by GMP reductase: Cp267_1534.
- Dimethylallyl diphosphate <=> tRNA containing 6-isopentenyladenosine. Dimethylallyl diphosphate + tRNA adenine <=> Diphosphate + tRNA containing 6-isopentenyladenosine (R01122, EC 2.5.1.75). Catalysed by tRNA dimethylallyltransferase: miaA (Cp267_1300).
- 3-Methyl-2-oxobutanoic acid <=> L-Valine. L-Valine + Pyruvate <=> 3-Methyl-2-oxobutanoic acid + L-Alanine (R01215, EC 2.6.1.66). Catalysed by alanine-synthesizing transaminase: aspC.
- 2-Oxobutanoate <=> Propanoyl-CoA. 2-Oxobutanoate + CoA <=> Propanoyl-CoA + Formate (R06987, EC 2.3.1.54). Catalysed by formate C-acetyltransferase: pflB.
- D-Fructose 1-phosphate <=> Glycerone phosphate. D-Fructose 1-phosphate <=> Glycerone phosphate + D-Glyceraldehyde (R02568, EC 4.1.2.13). Catalysed by fructose-bisphosphate aldolase, class II: fbaA.
- D-Fructose 1-phosphate <=> D-Fructose 1,6-bisphosphate. ATP + D-Fructose 1-phosphate <=> ADP + D-Fructose 1,6-bisphosphate (R13203, EC 2.7.1.56). Catalysed by 1-phosphofructokinase: fruK (Cp267_1289).
- D-Mannose <=> D-Mannose 6-phosphate. Protein N(pi)-phospho-L-histidine + D-Mannose <=> Protein histidine + D-Mannose 6-phosphate (R02630, EC 2.7.1.191). Catalysed by mannose PTS system EIIBCA component: manP (Cp267_1377).
- D-Fructose <=> D-Fructose 1-phosphate. Protein N(pi)-phospho-L-histidine + D-Fructose <=> Protein histidine + D-Fructose 1-phosphate (R03232, EC 2.7.1.202). Catalysed by fructose PTS system EIIBC or EIIC component: ptsF (Cp267_1290).
- alpha-D-Glucose <=> beta-D-Glucose (R01602, EC 5.1.3.3). Catalysed by aldose 1-epimerase: yihR.
- beta-D-Glucose <=> beta-D-Glucose 6-phosphate. ATP + beta-D-Glucose <=> ADP + beta-D-Glucose 6-phosphate (R01600, EC 2.7.1.2). Catalysed by glucokinase: glk, nanK.
- beta-D-Glucose <=> beta-D-Glucose 6-phosphate. Polyphosphate + beta-D-Glucose <=> Polyphosphate + beta-D-Glucose 6-phosphate (R02187, EC 2.7.1.63). Catalysed by polyphosphate glucokinase: ppgK.
- CTP <=> CMP. CTP + H2O <=> CMP + Diphosphate (R00515, EC 3.6.1.-). Catalysed by nucleoside triphosphate pyrophosphatase: maf (Cp267_0503).
- CMP <=> Cytidine. CMP + H2O <=> Cytidine + Orthophosphate (R00511, EC 3.1.3.5). Catalysed by 5'-nucleotidase: Cp267_1565.
- Cytidine <=> Uridine. Cytidine + H2O <=> Uridine + Ammonia (R01878, EC 3.5.4.5). Catalysed by cytidine deaminase: cdd (Cp267_2064).
- Uridine <=> Uracil. Uridine + H2O <=> Uracil + D-Ribose (R01080, EC 3.2.2.3). Catalysed by inosine/uridine nucleosidase: iunH2.
- CDP <=> CMP. ATP + CMP <=> ADP + CDP (R00512, EC 2.7.4.25). Catalysed by CMP/dCMP kinase: cmk (Cp267_1020).
- dCTP <=> dUTP. dCTP + H2O <=> dUTP + Ammonia (R02325, EC 3.5.4.13). Catalysed by dCTP deaminase: dcd (Cp267_2005).
- dUDP <=> dUMP. ATP + dUMP <=> ADP + dUDP (R02098, EC 2.7.4.9). Catalysed by dTMP kinase: tmk.
- dUTP <=> UTP. UTP + Formate <=> dUTP + CO2 + H2O (R11635, EC 1.1.98.6). Catalysed by ribonucleoside-triphosphate reductase (formate): nrdD.
- CTP <=> dCTP. CTP + Formate <=> dCTP + CO2 + H2O (R11636, EC 1.1.98.6). Catalysed by ribonucleoside-triphosphate reductase (formate): nrdD.
- L-Serine <=> Dehydroalanine. L-Serine <=> Dehydroalanine + H2O (R00590, EC 4.3.1.17). Catalysed by L-serine dehydratase: sdaA, sdaB.
- L-Serine <=> L-Cysteine. L-Serine + Hydrogen sulfide <=> L-Cysteine + H2O (R00891, EC 4.2.1.22). Catalysed by cystathionine beta-synthase: cbs.
- L-Serine <=> 5,10-Methylenetetrahydromethanopterin. L-Serine + 5,6,7,8-Tetrahydromethanopterin <=> 5,10-Methylenetetrahydromethanopterin + Glycine + H2O (R09099, EC 2.1.2.1). Catalysed by glycine hydroxymethyltransferase: glyA.
- Chitobiose <=> N-Acetyl-D-glucosamine. Chitobiose + H2O <=> 2 N-Acetyl-D-glucosamine (R00022, EC 3.2.1.52). Catalysed by beta-N-acetylhexosaminidase: nagA (Cp267_2008).
- Uroporphyrinogen I <=> Coproporphyrinogen I. Uroporphyrinogen I <=> Coproporphyrinogen I + 4 CO2 (R04972, EC 4.1.1.37). Catalysed by uroporphyrinogen decarboxylase: hemE.
- Protoporphyrin <=> Magnesium protoporphyrin. ATP + Protoporphyrin + Magnesium cation + H2O <=> ADP + Orthophosphate + Magnesium protoporphyrin + 2 H+ (R03877, EC 6.6.1.1). Catalysed by magnesium chelatase subunit I: Cp267_1348.
- Heme <=> Heme O. Heme + H2O + trans,trans-Farnesyl diphosphate <=> Heme O + Diphosphate (R07411, EC 2.5.1.141). Catalysed by heme o synthase: ctaB (Cp267_1148).
- Heme O <=> Heme A. Heme O + H2O + 2 Acceptor <=> Heme A + 2 Reduced acceptor (R07412, EC 1.17.99.9). Catalysed by heme a synthase: Cp267_1147.
- Heme <=> Biliverdin. Heme + 6 Reduced ferredoxin + 3 Oxygen + 6 H+ <=> Biliverdin + Fe2+ + CO + 6 Oxidized ferredoxin + 3 H2O (R11579, EC 1.14.15.20). Catalysed by heme oxygenase (biliverdin-producing, ferredoxin): hmuO (Cp267_1543).
- Hydroxyproline <=> L-1-Pyrroline-3-hydroxy-5-carboxylate. Hydroxyproline + NAD+ <=> L-1-Pyrroline-3-hydroxy-5-carboxylate + NADH + H+ (R03291, EC 1.5.1.2). Catalysed by pyrroline-5-carboxylate reductase: proC.
- Hydroxyproline <=> L-1-Pyrroline-3-hydroxy-5-carboxylate. Hydroxyproline + NADP+ <=> L-1-Pyrroline-3-hydroxy-5-carboxylate + NADPH + H+ (R03293, EC 1.5.1.2). Catalysed by pyrroline-5-carboxylate reductase: proC.
- alpha-D-Ribose 1-phosphate <=> D-Ribose 5-phosphate (R01057, EC 5.4.2.2). Catalysed by phosphoglucomutase: pgm1.
- UMP <=> UTP. UTP + H2O <=> UMP + Diphosphate (R00662, EC 3.6.1.-). Catalysed by nucleoside triphosphate pyrophosphatase: maf.
- UMP <=> Uridine. UMP + H2O <=> Uridine + Orthophosphate (R00963, EC 3.1.3.5). Catalysed by 5'-nucleotidase: Cp267_1565.
- UMP <=> Uracil. UMP + Diphosphate <=> Uracil + 5-Phospho-alpha-D-ribose 1-diphosphate (R00966, EC 2.4.2.9). Catalysed by uracil phosphoribosyltransferase: upp (Cp267_0489); pyrimidine operon attenuation protein / uracil phosphoribosyltransferase: pyrR (Cp267_1184).
- Thiamin diphosphate <=> Thiamin monophosphate. Thiamin diphosphate + H2O <=> Thiamin monophosphate + Orthophosphate (R00615, EC 3.6.1.-). Catalysed by ribosome biogenesis GTPase / thiamine phosphate phosphatase: rsgA.
- Thiamin diphosphate <=> Thiamin triphosphate. Thiamin diphosphate + ADP <=> Thiamin triphosphate + AMP (R11319, EC 2.7.4.3). Catalysed by adenylate kinase: adk.

This pathway is Metabolic pathways - Corynebacterium pseudotuberculosis 267.
KEGG pathway cor01100
